octane oxidation in an organism or community that the file does not name
Subsystem of filtered-Reactions.tbl (DriesClose/Validation-PaRMMoSaHN), a genome-scale metabolic model of an organism or community that the file does not name. It holds 24 reactions and 3 genes.

1. 2,5-dioxopentanoate:NADP+ 5-oxidoreductase (rxn00196_c0), EC 1.2.1.3, 1.1.1.70
   H2O + NADP + 2,5-Dioxopentanoate ⇌ 2 H+ + 2-Oxoglutarate + NADPH  (cytosol)
   Genes: BCPNCO_18690 or BCPNCO_19415

2. Acetaldehyde:NAD+ oxidoreductase (rxn00506_c0), EC 1.2.1.3, 1.1.1.70
   H2O + NAD + Acetaldehyde → 2 H+ + NADH + Acetate  (cytosol)
   Genes: BCPNCO_18690 or BCPNCO_19415

3. 3-aminopropanal:NAD+ oxidoreductase (rxn00653_c0), EC 1.2.1.3, 1.1.1.70
   2 H+ + NADH + beta-Alanine ⇌ H2O + NAD + 3-Aminopropanal  (cytosol)
   Genes: BCPNCO_18690 or BCPNCO_19415

4. D-Glyceraldehyde:NAD+ oxidoreductase (rxn01286_c0), EC 1.2.1.3, 1.1.1.70
   H2O + NAD + D-Glyceraldehyde → 2 H+ + NADH + Glycerate  (cytosol)
   Genes: BCPNCO_18690 or BCPNCO_19415

5. 4-Aminobutyraldehyde:NAD+ oxidoreductase (rxn01459_c0), EC 1.2.1.3, 1.1.1.70
   H2O + NADP + 4-Aminobutanal → 2 H+ + NADPH + GABA  (cytosol)
   Genes: BCPNCO_18690 or BCPNCO_19415

6. 4-aminobutanal:NAD+ 1-oxidoreductase (rxn01851_c0), EC 1.2.1.3, 1.1.1.70
   H2O + NAD + 4-Aminobutanal → 2 H+ + NADH + GABA  (cytosol)
   Genes: BCPNCO_18690 or BCPNCO_19415

7. Indole-3-acetaldehyde:NAD+ oxidoreductase (rxn01937_c0), EC 1.2.1.3, 1.1.1.70
   H2O + NAD + Indoleacetaldehyde ⇌ 2 H+ + NADH + Indoleacetate  (cytosol)
   Genes: BCPNCO_18690 or BCPNCO_19415

8. 2-Propyn-1-al:NAD+ oxidoreductase (rxn02106_c0), EC 1.2.1.3, 1.1.1.70
   H2O + NAD + 2-Propyn-1-al ⇌ 2 H+ + NADH + Propynoate  (cytosol)
   Genes: BCPNCO_18690 or BCPNCO_19415

9. D-Glucuronolactone:NAD+ oxidoreductase (rxn02122_c0), EC 1.2.1.3, 1.1.1.70
   2 H2O + NAD + Glucurone → 3 H+ + NADH + D-Glucarate  (cytosol)
   Genes: BCPNCO_18690 or BCPNCO_19415

10. 4-Trimethylammoniobutanal:NAD+ 1-oxidoreductase (rxn02350_c0), EC 1.2.1.3, 1.1.1.70
   H2O + NAD + 4-Trimethylammoniobutanal ⇌ 2 H+ + NADH + gamma-butyrobetaine  (cytosol)
   Genes: BCPNCO_18690 or BCPNCO_19415

11. 3,4-Dihydroxyphenylacetaldehyde:NAD+ oxidoreductase (rxn02364_c0), EC 1.2.1.3, 1.1.1.70
   H2O + NAD + Protocatechuatealdehyde ⇌ 2 H+ + NADH + Homoprotocatechuate  (cytosol)
   Genes: BCPNCO_18690 or BCPNCO_19415

12. (S)-Methylmalonate semialdehyde:NAD+ oxidoreductase (rxn02729_c0), EC 1.2.1.3, 1.1.1.70
   H2O + NAD + 3-Oxo-2-methylpropanoate ⇌ 2 H+ + NADH + Methylmalonate  (cytosol)
   Genes: BCPNCO_18690 or BCPNCO_19415

13. Imidazole acetaldehyde:NAD+ oxidoreductase (rxn02853_c0), EC 1.2.1.3, 1.1.1.70
   H2O + NAD + Imidazole acetaldehyde ⇌ 2 H+ + NADH + 4-Imidazoleacetate  (cytosol)
   Genes: BCPNCO_18690 or BCPNCO_19415

14. 3alpha,7alpha-Dihydroxy-5beta-cholestan-26-al:NAD+ oxidoreductase (rxn03106_c0), EC 1.2.1.3, 1.1.1.70
   H2O + NAD + 3alpha,7alpha-Dihydroxy-5beta-cholestan-26-al ⇌ 2 H+ + NADH + 3alpha,7alpha-Dihydroxy-5beta-cholestanate  (cytosol)
   Genes: BCPNCO_18690 or BCPNCO_19415

15. 3,4-Dihydroxymandelaldehyde:NAD+ oxidoreductase (rxn03335_c0), EC 1.2.1.3, 1.1.1.70
   H2O + NAD + 3,4-Dihydroxymandelaldehyde ⇌ 2 H+ + NADH + Dihydroxymandelic acid  (cytosol)
   Genes: BCPNCO_18690 or BCPNCO_19415

16. 3-Methoxy-4-hydroxyphenylglycolaldehyde:NAD+ oxidoreductase (rxn03343_c0), EC 1.2.1.3, 1.1.1.70
   H2O + NAD + 3-Methoxy-4-hydroxyphenylglycolaldehyde ⇌ 2 H+ + NADH + Vanillylmandelic acid  (cytosol)
   Genes: BCPNCO_18690 or BCPNCO_19415

17. 5-Hydroxyindoleacetaldehyde:NAD+ oxidoreductase (rxn03354_c0), EC 1.2.1.3, 1.1.1.70
   H2O + NAD + 5-Hydroxyindoleacetaldehyde ⇌ 2 H+ + NADH + 5-Hydroxyindoleacetate  (cytosol)
   Genes: BCPNCO_18690 or BCPNCO_19415

18. N4-Acetylaminobutanal:NAD+ oxidoreductase (rxn03423_c0), EC 1.2.1.3, 1.1.1.70
   H2O + NAD + N4-Acetylaminobutanal ⇌ 2 H+ + NADH + 4-Acetamidobutanoate  (cytosol)
   Genes: BCPNCO_18690 or BCPNCO_19415

19. Chloroacetaldehyde:NAD+ oxidoreductase (rxn03598_c0), EC 1.2.1.3, 1.1.1.70
   H2O + NAD + 2-Chloroethanal ⇌ 2 H+ + NADH + Chloroacetic acid  (cytosol)
   Genes: BCPNCO_18690 or BCPNCO_19415

20. Aldehyde:NAD+ oxidoreductase (rxn04234_c0), EC 1.2.1.3, 1.1.1.70
   H2O + NAD + Perillaldehyde ⇌ 2 H+ + NADH + Perillic acid  (cytosol)
   Genes: BCPNCO_18690 or BCPNCO_19415

21. Rubredoxin:NAD+ oxidoreductase (rxn06071_c0), EC 1.18.1.1, 1.6.7.2
   H+ + NAD + 2 Reduced rubredoxin ⇌ NADH + 2 Oxidized rubredoxin  (cytosol)
   Genes: BCPNCO_12520

22. 1-octanal dehydrogenase (NAD+) (rxn09975_c0), EC 1.2.1.3, 1.1.1.70
   H2O + NAD + octanal ⇌ 2 H+ + NADH + octanoate  (cytosol)
   Genes: BCPNCO_18690 or BCPNCO_19415

23. fatty aldehyde dehydrogenase (rxn19124_c0), EC 1.2.1.3, 1.1.1.70
   H2O + NAD + 1-Octanal ⇌ 2 H+ + NADH + octanoate  (cytosol)
   Genes: BCPNCO_18690 or BCPNCO_19415

24. 3-Butyn-1-al:NAD+ oxidoreductase (rxn33160_c0), EC 1.2.1.3, 1.1.1.70
   H2O + NAD + 3-Butyn-1-al ⇌ 2 H+ + NADH + 3-Butynoate  (cytosol)
   Genes: BCPNCO_18690 or BCPNCO_19415

Genes: BCPNCO_18690, BCPNCO_19415, BCPNCO_12520